Listeria_innocua_Clip11262_SEED_model (yw595/SEED): Macromolecule biosynthesis
Organism: Listeria innocua Clip11262
3 reactions and 117 genes.

1. Protein biosynthesis
   => Protein biosynthesis  (cytosol)
   Genes: (peg.1853 and peg.1854 and peg.1855 and peg.258 and peg.2786 and peg.2787 and peg.1174 and peg.1175 and peg.1882 and peg.1883 and peg.2674 and peg.1997 and peg.1583 and peg.2286 and peg.1627 and peg.1628 and peg.1495 and peg.249 and peg.1924 and peg.2967 and peg.2736 and peg.2738 and peg.2739 and peg.2740 and peg.1917 and peg.1756 and peg.1758 and peg.485 and peg.2871 and peg.1345 and peg.37 and peg.39 and peg.2114 and peg.214 and peg.1484 and peg.1485 and peg.1543 and peg.1544 and peg.1528 and peg.279 and peg.280 and peg.281 and peg.1576 and peg.2727 and peg.2728 and peg.1356 and peg.1504 and peg.46 and peg.2688 and peg.1888 and peg.1898 and peg.274 and peg.1982 and peg.267 and peg.269 and peg.1564 and peg.1566) or (peg.1853 and peg.1854 and peg.1855 and peg.258 and peg.2786 and peg.2787 and peg.1174 and peg.1175 and peg.1882 and peg.1883 and peg.2674 and peg.1997 and peg.1583 and peg.2286 and peg.1627 and peg.1628 and peg.1495 and peg.249 and peg.1924 and peg.2967 and peg.2736 and peg.2738 and peg.2739 and peg.2740 and peg.1917 and peg.1756 and peg.1758 and peg.2140 and peg.2871 and peg.1345 and peg.37 and peg.39 and peg.2114 and peg.214 and peg.1484 and peg.1485 and peg.1543 and peg.1544 and peg.1528 and peg.279 and peg.280 and peg.281 and peg.1576 and peg.2727 and peg.2728 and peg.1356 and peg.1504 and peg.46 and peg.2688 and peg.1888 and peg.1898 and peg.274 and peg.1982 and peg.267 and peg.269 and peg.1564 and peg.1566) or (peg.1853 and peg.1854 and peg.1855 and peg.258 and peg.2786 and peg.2787 and peg.1174 and peg.1175 and peg.1882 and peg.1883 and peg.2674 and peg.1997 and peg.1583 and peg.2286 and peg.1627 and peg.1628 and peg.1495 and peg.249 and peg.1924 and peg.2967 and peg.2736 and peg.2738 and peg.2739 and peg.2740 and peg.1917 and peg.1756 and peg.1758 and peg.485 and peg.2871 and peg.1345 and peg.37 and peg.39 and peg.2114 and peg.214 and peg.1484 and peg.1485 and peg.1543 and peg.1544 and peg.1528 and peg.279 and peg.280 and peg.281 and peg.1576 and peg.2727 and peg.2728 and peg.1356 and peg.1504 and peg.46 and peg.2688 and peg.1888 and peg.1898 and peg.1361 and peg.1982 and peg.267 and peg.269 and peg.1564 and peg.1566) or (peg.1853 and peg.1854 and peg.1855 and peg.258 and peg.2786 and peg.2787 and peg.1174 and peg.1175 and peg.1882 and peg.1883 and peg.2674 and peg.1997 and peg.1583 and peg.2286 and peg.1627 and peg.1628 and peg.1495 and peg.249 and peg.1924 and peg.2967 and peg.2736 and peg.2738 and peg.2739 and peg.2740 and peg.1917 and peg.1756 and peg.1758 and peg.2140 and peg.2871 and peg.1345 and peg.37 and peg.39 and peg.2114 and peg.214 and peg.1484 and peg.1485 and peg.1543 and peg.1544 and peg.1528 and peg.279 and peg.280 and peg.281 and peg.1576 and peg.2727 and peg.2728 and peg.1356 and peg.1504 and peg.46 and peg.2688 and peg.1888 and peg.1898 and peg.1361 and peg.1982 and peg.267 and peg.269 and peg.1564 and peg.1566) or (peg.1853 and peg.1854 and peg.1855 and peg.258 and peg.2786 and peg.2787 and peg.1174 and peg.1175 and peg.1882 and peg.1883 and peg.2674 and peg.1997 and peg.1583 and peg.2286 and peg.1627 and peg.1628 and peg.1495 and peg.249 and peg.1924 and peg.2967 and peg.2736 and peg.2738 and peg.2739 and peg.2740 and peg.1917 and peg.1756 and peg.1758 and peg.485 and peg.2871 and peg.1345 and peg.37 and peg.39 and peg.2114 and peg.214 and peg.1484 and peg.1485 and peg.1543 and peg.1544 and peg.1528 and peg.279 and peg.280 and peg.281 and peg.1576 and peg.2727 and peg.2728 and peg.1356 and peg.1504 and peg.46 and peg.2688 and peg.1888 and peg.1898 and peg.274 and peg.2744 and peg.2745 and peg.2746 and peg.2747 and peg.2748 and peg.2749 and peg.2750 and peg.2751 and peg.2752 and peg.2753 and peg.2754 and peg.2755 and peg.2756 and peg.2757 and peg.2758 and peg.2759 and peg.2760 and peg.2761 and peg.2762 and peg.2763 and peg.2764 and peg.267 and peg.269 and peg.1564 and peg.1566) or (peg.1853 and peg.1854 and peg.1855 and peg.258 and peg.2786 and peg.2787 and peg.1174 and peg.1175 and peg.1882 and peg.1883 and peg.2674 and peg.1997 and peg.1583 and peg.2286 and peg.1627 and peg.1628 and peg.1495 and peg.249 and peg.1924 and peg.2967 and peg.2736 and peg.2738 and peg.2739 and peg.2740 and peg.1917 and peg.1756 and peg.1758 and peg.2140 and peg.2871 and peg.1345 and peg.37 and peg.39 and peg.2114 and peg.214 and peg.1484 and peg.1485 and peg.1543 and peg.1544 and peg.1528 and peg.279 and peg.280 and peg.281 and peg.1576 and peg.2727 and peg.2728 and peg.1356 and peg.1504 and peg.46 and peg.2688 and peg.1888 and peg.1898 and peg.274 and peg.2744 and peg.2745 and peg.2746 and peg.2747 and peg.2748 and peg.2749 and peg.2750 and peg.2751 and peg.2752 and peg.2753 and peg.2754 and peg.2755 and peg.2756 and peg.2757 and peg.2758 and peg.2759 and peg.2760 and peg.2761 and peg.2762 and peg.2763 and peg.2764 and peg.267 and peg.269 and peg.1564 and peg.1566) or (peg.1853 and peg.1854 and peg.1855 and peg.258 and peg.2786 and peg.2787 and peg.1174 and peg.1175 and peg.1882 and peg.1883 and peg.2674 and peg.1997 and peg.1583 and peg.2286 and peg.1627 and peg.1628 and peg.1495 and peg.249 and peg.1924 and peg.2967 and peg.2736 and peg.2738 and peg.2739 and peg.2740 and peg.1917 and peg.1756 and peg.1758 and peg.485 and peg.2871 and peg.1345 and peg.37 and peg.39 and peg.2114 and peg.214 and peg.1484 and peg.1485 and peg.1543 and peg.1544 and peg.1528 and peg.279 and peg.280 and peg.281 and peg.1576 and peg.2727 and peg.2728 and peg.1356 and peg.1504 and peg.46 and peg.2688 and peg.1888 and peg.1898 and peg.1361 and peg.2744 and peg.2745 and peg.2746 and peg.2747 and peg.2748 and peg.2749 and peg.2750 and peg.2751 and peg.2752 and peg.2753 and peg.2754 and peg.2755 and peg.2756 and peg.2757 and peg.2758 and peg.2759 and peg.2760 and peg.2761 and peg.2762 and peg.2763 and peg.2764 and peg.267 and peg.269 and peg.1564 and peg.1566) or (peg.1853 and peg.1854 and peg.1855 and peg.258 and peg.2786 and peg.2787 and peg.1174 and peg.1175 and peg.1882 and peg.1883 and peg.2674 and peg.1997 and peg.1583 and peg.2286 and peg.1627 and peg.1628 and peg.1495 and peg.249 and peg.1924 and peg.2967 and peg.2736 and peg.2738 and peg.2739 and peg.2740 and peg.1917 and peg.1756 and peg.1758 and peg.2140 and peg.2871 and peg.1345 and peg.37 and peg.39 and peg.2114 and peg.214 and peg.1484 and peg.1485 and peg.1543 and peg.1544 and peg.1528 and peg.279 and peg.280 and peg.281 and peg.1576 and peg.2727 and peg.2728 and peg.1356 and peg.1504 and peg.46 and peg.2688 and peg.1888 and peg.1898 and peg.1361 and peg.2744 and peg.2745 and peg.2746 and peg.2747 and peg.2748 and peg.2749 and peg.2750 and peg.2751 and peg.2752 and peg.2753 and peg.2754 and peg.2755 and peg.2756 and peg.2757 and peg.2758 and peg.2759 and peg.2760 and peg.2761 and peg.2762 and peg.2763 and peg.2764 and peg.267 and peg.269 and peg.1564 and peg.1566)

2. DNA replication
   => DNA replication  (cytosol)
   Genes: (peg.1346 and peg.1314 and peg.1315 and peg.1925 and peg.47 and peg.1505 and peg.2051 and peg.2052 and peg.1303 and peg.1857 and peg.3073 and peg.2035 and peg.1 and peg.2 and peg.203 and peg.2833 and peg.1481 and peg.1584 and peg.1905 and peg.6 and peg.7 and peg.38) or (peg.1598 and peg.1314 and peg.1315 and peg.1925 and peg.47 and peg.1505 and peg.2051 and peg.2052 and peg.1303 and peg.1857 and peg.3073 and peg.2035 and peg.1 and peg.2 and peg.203 and peg.2833 and peg.1481 and peg.1584 and peg.1905 and peg.6 and peg.7 and peg.38) or (peg.1346 and peg.1314 and peg.1315 and peg.1925 and peg.47 and peg.1505 and peg.2051 and peg.2052 and peg.1303 and peg.1857 and peg.3073 and peg.2035 and peg.1 and peg.2 and peg.203 and peg.2833 and peg.1481 and peg.1584 and peg.1905 and peg.6 and peg.7 and peg.2649) or (peg.1598 and peg.1314 and peg.1315 and peg.1925 and peg.47 and peg.1505 and peg.2051 and peg.2052 and peg.1303 and peg.1857 and peg.3073 and peg.2035 and peg.1 and peg.2 and peg.203 and peg.2833 and peg.1481 and peg.1584 and peg.1905 and peg.6 and peg.7 and peg.2649)

3. RNA transcription
   => RNA transcription  (cytosol)
   Genes: peg.1480 and peg.283 and peg.284 and peg.1536 and peg.1893 and peg.313 and peg.314 and peg.1906 and peg.1348 and peg.2006 and peg.2966 and peg.2737 and peg.2980